cytokinins 7--i-N-/i--glucoside biosynthesis in Arabidopsis thaliana
Subsystem of ARA (lmarmiesse/TIMViz), a genome-scale metabolic model of Arabidopsis thaliana. It holds 7 reactions and 18 genes.

1. RXN-4731 (RXN_4731)
   kinetin + UDP-D-glucose => H+ + UDP + kinetin-7-N-glucoside  (cytosol)
   Genes: UGT76E2 [AT5G59590] or UGT76E1 [AT5G59580] or AT5G38040 or AT5G38010 or AT5G05900 or AT5G05890 or AT5G05880 or AT3G46720 or AT3G46700 or AT3G46690 or AT3G46680 or UGT76E11 [AT3G46670] or UGT76E12 [AT3G46660] or AT3G46650 or UGT76B1 [AT3G11340] or UGT76D1 [AT2G26480] or UGT76C2 [AT5G05860] or UGT76C1 [AT5G05870]

2. RXN-4733 (RXN_4733)
   cis-zeatin + UDP-D-glucose => H+ + UDP + cis-zeatin-7-N-glucoside  (cytosol)
   Genes: UGT76E2 [AT5G59590] or UGT76E1 [AT5G59580] or AT5G38040 or AT5G38010 or AT5G05900 or AT5G05890 or AT5G05880 or AT3G46720 or AT3G46700 or AT3G46690 or AT3G46680 or UGT76E11 [AT3G46670] or UGT76E12 [AT3G46660] or AT3G46650 or UGT76B1 [AT3G11340] or UGT76D1 [AT2G26480] or UGT76C2 [AT5G05860] or UGT76C1 [AT5G05870]

3. RXN-4736 (RXN_4736)
   UDP-D-glucose + trans-zeatin-O-glucoside => H+ + UDP + trans-zeatin-O-glucoside-7-N-glucoside  (cytosol)
   Genes: UGT76E2 [AT5G59590] or UGT76E1 [AT5G59580] or AT5G38040 or AT5G38010 or AT5G05900 or AT5G05890 or AT5G05880 or AT3G46720 or AT3G46700 or AT3G46690 or AT3G46680 or UGT76E11 [AT3G46670] or UGT76E12 [AT3G46660] or AT3G46650 or UGT76B1 [AT3G11340] or UGT76D1 [AT2G26480] or UGT76C2 [AT5G05860] or UGT76C1 [AT5G05870]

4. RXN-4721 (RXN_4721)
   trans-zeatin + UDP-D-glucose => H+ + UDP + trans-zeatin-7-N-glucoside  (cytosol)
   Genes: UGT76E2 [AT5G59590] or UGT76E1 [AT5G59580] or AT5G38040 or AT5G38010 or AT5G05900 or AT5G05890 or AT5G05880 or AT3G46720 or AT3G46700 or AT3G46690 or AT3G46680 or UGT76E11 [AT3G46670] or UGT76E12 [AT3G46660] or AT3G46650 or UGT76B1 [AT3G11340] or UGT76D1 [AT2G26480] or UGT76C2 [AT5G05860] or UGT76C1 [AT5G05870]

5. RXN-4724 (RXN_4724)
   dihydrozeatin + UDP-D-glucose => H+ + UDP + dihydrozeatin-7-N-glucose  (cytosol)
   Genes: UGT76C1 [AT5G05870]

6. RXN-4729 (RXN_4729)
   benzyladenine + UDP-D-glucose => H+ + UDP + benzyladenine-7-N-glucoside  (cytosol)
   Genes: UGT76E2 [AT5G59590] or UGT76E1 [AT5G59580] or AT5G38040 or AT5G38010 or AT5G05900 or AT5G05890 or AT5G05880 or AT3G46720 or AT3G46700 or AT3G46690 or AT3G46680 or UGT76E11 [AT3G46670] or UGT76E12 [AT3G46660] or AT3G46650 or UGT76B1 [AT3G11340] or UGT76D1 [AT2G26480] or UGT76C2 [AT5G05860] or UGT76C1 [AT5G05870]

7. RXN-4727 (RXN_4727)
   N6-dimethylallyladenine + UDP-D-glucose => H+ + UDP + isopentenyladenine-7-N-glucoside  (cytosol)
   Genes: UGT76E2 [AT5G59590] or UGT76E1 [AT5G59580] or AT5G38040 or AT5G38010 or AT5G05900 or AT5G05890 or AT5G05880 or AT3G46720 or AT3G46700 or AT3G46690 or AT3G46680 or UGT76E11 [AT3G46670] or UGT76E12 [AT3G46660] or AT3G46650 or UGT76B1 [AT3G11340] or UGT76D1 [AT2G26480] or UGT76C2 [AT5G05860] or UGT76C1 [AT5G05870]

Genes: UGT76E2, UGT76E1, AT5G38040, AT5G38010, AT5G05900, AT5G05890, AT5G05880, AT3G46720, AT3G46700, AT3G46690, AT3G46680, UGT76E11, UGT76E12, AT3G46650, UGT76B1, UGT76D1, UGT76C2, UGT76C1